# Naphthalene degradation - Staphylococcus aureus subsp. aureus COL (MRSA)
KEGG pathway sac00626
Organism: Staphylococcus aureus subsp. aureus COL (MRSA) (Prokaryotes > Bacteria > Bacilli > Staphylococcus)
Genes are placed on KEGG's reference pathway by orthology. The organism may not use every step.
Class: Metabolism > Xenobiotics biodegradation and metabolism

Reactions:
- 1-Hydroxymethylnaphthalene => 1-Naphthaldehyde. 1-Hydroxymethylnaphthalene + NAD+ <=> 1-Naphthaldehyde + NADH + H+ (R06917, EC 1.1.1.1). Catalysed by acetaldehyde dehydrogenase / alcohol dehydrogenase: SACOL0135; alcohol dehydrogenase, propanol-preferring: SACOL0660.
- (2-Naphthyl)methanol => 2-Naphthaldehyde. (2-Naphthyl)methanol + NAD+ <=> 2-Naphthaldehyde + NADH + H+ (R06927, EC 1.1.1.1). Catalysed by acetaldehyde dehydrogenase / alcohol dehydrogenase: SACOL0135; alcohol dehydrogenase, propanol-preferring: SACOL0660.
